One subsystem of Lactobacillus sakei strain FBL1 (Tjmoutinho/Lactobacillus), a genome-scale metabolic model of Latilactobacillus sakei: 7 reactions and 7 genes.
The model file names no subsystems; reactions are grouped by the subsystem or pathway that their identifiers have in BiGG, VMH, KEGG or MetaCyc, so a group may be only a fragment of its pathway.

reaction | equation | compartment | EC | gene rule | PMID
ATP:6-deoxy-L-galactose 1-phosphotransferase | ATP + L-Fucose <-> ADP + H+ + L-Fucose 1-phosphate | cytosol | 2.7.1.52 | 1599_._19_._peg_._60 | -
ATP:D-fructose 1-phosphotransferase | ATP + D-Fructose <-> ADP + H+ + D-fructose-1-phosphate | cytosol | 2.7.1.3 | 1599_._19_._peg_._1219 | -
ATP:D-fructose-1-phosphate 6-phosphotransferase | ATP + D-fructose-1-phosphate <-> ADP + H+ + D-fructose-1,6-bisphosphate | cytosol | 2.7.1.56 | 1599_._19_._peg_._60 or 1599_._19_._peg_._348 | -
D-Fructose 1-phosphate D-glyceraldehyde-3-phosphate-lyase | D-fructose-1-phosphate <-> Glycerone-phosphate + D-Glyceraldehyde | cytosol | 4.1.2.13 | 1599_._19_._peg_._1843 | -
L-Rhamnulose-1-phosphate lactaldehyde-lyase | L-Rhamnulose 1-phosphate <-> Glycerone-phosphate + L-Lactaldehyde | cytosol | 4.1.2.19 | 1599_._19_._peg_._2021 | -
ATP:D-glyceraldehyde 3-phosphotransferase | ATP + D-Glyceraldehyde <-> ADP + H+ + Glyceraldehyde3-phosphate | cytosol | 2.7.1.28 | 1599_._19_._peg_._1470 | -
D-Mannose 6-phosphate 1,6-phosphomutase | D-mannose-6-phosphate <-> D-Mannose1-phosphate | cytosol | 5.4.2.8 | 1599_._19_._peg_._1675 | -

Genes: 1599_._19_._peg_._1470, 1599_._19_._peg_._60, 1599_._19_._peg_._348, 1599_._19_._peg_._1219, 1599_._19_._peg_._1843, 1599_._19_._peg_._2021, 1599_._19_._peg_._1675

Subsystem: Fructose and mannose metabolism